One subsystem of ModelinRefCondition_pgp183_9_12_15_c (bgoli/cbmpy-dev), a genome-scale metabolic model of an organism or community that the file does not name: 13 reactions.
The model file names no subsystems; reactions are grouped by the subsystem or pathway that their identifiers have in BiGG, VMH, KEGG or MetaCyc, so a group may be only a fragment of its pathway.

- 2 Geranylgeranyl diphosphate -> Diphosphate + Prephytoene diphosphate in the cytosol. Geranylgeranyl-diphosphate_geranylgeranyl-diphosphate geranylgeranyltransferase (EC 2.5.1.32, 2.5.1.99), no gene assigned.
- Prephytoene diphosphate -> Diphosphate + Phytoene in the cytosol. prephytoene diphosphate_geranylgeranyl-diphosphategeranylgeranyltransferase, no gene assigned.
- NAD+ + Phytoene -> H+ + NADH + Phytofluene in the cytosol. Phytoene dehydrogenase, no gene assigned.
- NADP+ + Phytofluene -> H+ + NADPH + zeta-Carotene in the cytosol. Phytofluene dehydrogenase(2), no gene assigned.
- H+ + O2 + NADPH + zeta-Carotene -> 2 H2O + NADP+ + Neurosporene in the cytosol. zeta-carotene desaturase, no gene assigned.
- H+ + O2 + NADPH + Neurosporene -> 2 H2O + NADP+ + Lycopene in the cytosol. zeta-carotene desaturase(2), no gene assigned.
- Lycopene -> gamma-Carotene in the cytosol. Lycopene cyclase (EC 5.5.1.19), no gene assigned.
- gamma-Carotene -> beta-Carotene in the cytosol. gamma carotene bcyclase (EC 5.5.1.19), no gene assigned.
- O2 + beta-Carotene -> H2O + Echinenone in the cytosol. beta-carotene ketolase (EC 1.13.99, 1.14.99), no gene assigned.
- H+ + O2 + NADPH + beta-Carotene -> H2O + NADP+ + beta-Cryptoxanthin in the cytosol. beta-carotene hydroxylase, no gene assigned.
- H+ + O2 + NADPH + beta-Cryptoxanthin -> H2O + NADP+ + Zeaxanthin in the cytosol. beta-carotene hydroxylase, no gene assigned.
- NAD+ + Phytofluene -> H+ + NADH + zeta-Carotene in the cytosol. Phytofluene dehydrogenase, no gene assigned.
- NADP+ + Phytoene -> H+ + NADPH + Phytofluene in the cytosol. Phytoene dehydrogenase(2), no gene assigned.

Subsystem: Carotenoid biosynthesis